One subsystem of 1041522.3 (emmamglass/ProbioticsAndWomensHealth), a genome-scale metabolic model of Mycobacterium colombiense CECT 3035: 26 reactions and 60 genes.
The model file names no subsystems; reactions are grouped by the subsystem or pathway that their identifiers have in BiGG, VMH, KEGG or MetaCyc, so a group may be only a fragment of its pathway.
Identifiers like sab:SAB0036 are KEGG genes, often of other species, which seem to stand in for this genome's matching genes.

- 2-Polyprenyl-6-methoxy-1,4-benzoquinone + S-Adenosyl-L-methionine ⇌ 2-Polyprenyl-3-methyl-6-methoxy-1,4-benzoquinone + S-Adenosyl-homocysteine + H+ in the cytosol. R08774 (EC 2.1.1.201), encoded by sab:SAB0036 or mma:MM_2332 or lxl:KDY119_02668 or tth:TT_C1503 or mau:Micau_3047 or mara:D0851_00540 or scx:AS200_01630 or nsl:BOX37_08445 or mid:MIP_03775 or clk:CGC53_10455 or mpa:MAP_3074 or mid:MIP_06787 or noz:DMB37_36850 or noa:BKM31_30200 or mba:Mbar_A0008.
- 2dmmq7 + S-Adenosyl-L-methionine ⇌ mql7 + S-Adenosyl-homocysteine + H+ in the cytosol. S-Adenosyl-L-Methione:Demethylmenaquinone Methyltransferase (EC 2.1.1.163), encoded by sab:SAB0036 or mma:MM_2332 or lxl:KDY119_02668 or tth:TT_C1503 or mau:Micau_3047 or mara:D0851_00540 or scx:AS200_01630 or nsl:BOX37_08445 or mid:MIP_03775 or clk:CGC53_10455 or mpa:MAP_3074 or mid:MIP_06787 or noz:DMB37_36850 or noa:BKM31_30200 or mba:Mbar_A0008.
- Demethylmenaquinol + S-Adenosyl-L-methionine ⇌ Menaquinol + S-Adenosyl-homocysteine + H+ in the cytosol. S-adenosyl-L-methione:demethylmenaquinol methyltransferase (EC 2.1.1.163), encoded by sab:SAB0036 or mma:MM_2332 or lxl:KDY119_02668 or tth:TT_C1503 or mau:Micau_3047 or mara:D0851_00540 or scx:AS200_01630 or nsl:BOX37_08445 or mid:MIP_03775 or clk:CGC53_10455 or mpa:MAP_3074 or mid:MIP_06787 or noz:DMB37_36850 or noa:BKM31_30200 or mba:Mbar_A0008.
- 2-Octaprenyl-3-methyl-5-hydroxy-6-methoxy-1,4-benzoquinone + S-Adenosyl-L-methionine ⇌ Ubiquinone-8 + S-Adenosyl-homocysteine + 3 H+ in the cytosol. R05614 (EC 2.1.1.64), encoded by mfla:GO485_13305 or nei:BG910_03890 or dma:DMR_39330 or byi:BYI23_C011930 or chn:A605_06570 or ipa:Isop_1577 or ccn:H924_05950 or spht:K426_25304 or pleo:OHA_1_03456.
- 2-Octaprenyl-6-hydroxyphenol + S-Adenosyl-L-methionine ⇌ 2-Octaprenyl-6-methoxyphenol + S-Adenosyl-homocysteine + H+ in the cytosol. S-Adenosyl-L-Methionine:3-(All-Trans-Octaprenyl)Benzene-1,2-Diol 2-O-Methyltransferase (EC 2.1.1.222), encoded by mfla:GO485_13305 or nei:BG910_03890 or dma:DMR_39330 or byi:BYI23_C011930 or chn:A605_06570 or ipa:Isop_1577 or ccn:H924_05950 or spht:K426_25304 or pleo:OHA_1_03456.
- 3-Polyprenylcatechol + S-Adenosyl-L-methionine ⇌ 2-Polyprenyl-6-methoxyphenol + S-Adenosyl-homocysteine + H+ in the cytosol. S-Adenosyl-L-Methionine:3-Polyprenylcatechol 1-O-Methyltransferase; (EC 2.1.1.-, 2.1.1.222), encoded by mfla:GO485_13305 or nei:BG910_03890 or dma:DMR_39330 or byi:BYI23_C011930 or chn:A605_06570 or ipa:Isop_1577 or ccn:H924_05950 or spht:K426_25304 or pleo:OHA_1_03456.
- 2-Polyprenyl-3-methyl-5-hydroxy-6-methoxy-1,4-benzoquinone + S-Adenosyl-L-methionine ⇌ S-Adenosyl-homocysteine + Q in the cytosol. R08781 (EC 2.1.1.114, 2.1.1.64), encoded by mfla:GO485_13305 or nei:BG910_03890 or dma:DMR_39330 or byi:BYI23_C011930 or chn:A605_06570 or ipa:Isop_1577 or ccn:H924_05950 or spht:K426_25304 or pleo:OHA_1_03456.
- NADH + H+ + mql7 ⇌ NAD + Menaquinol in the cytosol. Nadh:Menaquinone Oxidoreductase (EC 1.6.5.2), encoded by esj:SJ05684_b55300 or mmal:CKJ54_17380 or mmal:CKJ54_23590 or vma:VAB18032_26070 or dat:HRM2_16600 or mpt:Mpe_A2684 or chz:CHSO_2553.
- NADPH + O2 + 2-Polyprenyl-3-methyl-6-methoxy-1,4-benzoquinone ⇌ 2-Polyprenyl-3-methyl-5-hydroxy-6-methoxy-1,4-benzoquinone + H2O + NADP in the cytosol. R08775 (EC 1.14.13.-), encoded by psuw:WQ53_11870.
- 2-Octaprenyl-6-methoxy-1,4-benzoquinone + S-Adenosyl-L-methionine → 2-Octaprenyl-3-methyl-6-methoxy-1,4-benzoquinone + S-Adenosyl-homocysteine + H+ in the cytosol. rxn03397_c (EC 2.1.1.201), encoded by sab:SAB0036 or mma:MM_2332 or lxl:KDY119_02668 or tth:TT_C1503 or mau:Micau_3047 or mara:D0851_00540 or scx:AS200_01630 or nsl:BOX37_08445 or mid:MIP_03775 or clk:CGC53_10455 or mpa:MAP_3074 or mid:MIP_06787 or noz:DMB37_36850 or noa:BKM31_30200 or mba:Mbar_A0008.
- NADPH + O2 + 3 H+ + 2-Octaprenyl-3-methyl-6-methoxy-1,4-benzoquinone → 2-Octaprenyl-3-methyl-5-hydroxy-6-methoxy-1,4-benzoquinone + H2O + NADP in the cytosol. 2-Octaprenyl-3-Methyl-6-Methoxy-1,4-Benzoquinone ,Nadph2:Oxygen Oxidoreductase (EC 1.14.13.-), encoded by psuw:WQ53_11870.
- delta-Tocopherol + S-Adenosyl-L-methionine → beta-Tocopherol + S-Adenosyl-homocysteine + H+ in the cytosol. RXN-2562 (EC 2.1.1.95), encoded by moc:BB934_00915 or rul:UC8_29360 or ery:CP97_05405 or rva:Rvan_2344 or sphb:EP837_02656 or spht:K426_22279 or cman:A9D14_18045.
- gamma-Tocopherol + S-Adenosyl-L-methionine → Vitamin E + S-Adenosyl-homocysteine + H+ in the cytosol. S-adenosyl-L-methionine:gamma-tocopherol 5-O-methyltransferase (EC 2.1.1.95), encoded by moc:BB934_00915 or rul:UC8_29360 or ery:CP97_05405 or rva:Rvan_2344 or sphb:EP837_02656 or spht:K426_22279 or cman:A9D14_18045.
- L-Tyrosine + 2-Oxoglutarate ⇌ L-Glutamate + p-hydroxyphenylpyruvate in the cytosol. Tyrosine Transaminase (EC 2.6.1.1, 2.6.1.5, 2.6.1.57), encoded by mia:OCU_30190 or mia:OCU_42880 or mir:OCQ_21050 or dge:Dgeo_1627 or mmal:CKJ54_01200.
- O2 + p-hydroxyphenylpyruvate → Homogentisate + CO2 in the cytosol. 4-Hydroxyphenylpyruvate-Dioxygenase-Rxn.E (EC 1.13.11.27), encoded by tbc:A0O31_00105 or paut:Pdca_45190.
- 2-Methyl-6-phytylquinol + S-Adenosyl-L-methionine → 2,3-Dimethyl-5-phytylquinol + S-Adenosyl-homocysteine + H+ in the cytosol. R07501 (EC 2.1.1.-, 2.1.1.295), encoded by vap:Vapar_5778 or tar:TALC_00982.
- Chorismate ⇌ Isochorismate in the cytosol. Menf (EC 5.4.4.2, 5.4.99.6), encoded by mmm:W7S_20050.
- Isochorismate + 2-Oxoglutarate + H+ → 2-Succinyl-5-enolpyruvyl-6-hydroxy-3-cyclohexene-1-carboxylate + CO2 in the cytosol. Sephchc Synthase (EC 2.2.1.9), encoded by mmal:CKJ54_21305.
- 2-Succinyl-5-enolpyruvyl-6-hydroxy-3-cyclohexene-1-carboxylate → Pyruvate + SHCHC in the cytosol. 5-Enolpyruvoyl-6-Hydroxy-2-Succinylcyclohex-3-Ene-1-Carboxylate Pyruvate-Lyase [(1R,6R)-6-Hydroxy-2-Succinylcyclohexa-2,4-Diene-1-Carboxylate-Forming] (EC 4.2.99.20), encoded by tro:trd_A0259 or sje:AAV35_004060.
- SHCHC → Succinylbenzoate + H2O in the cytosol. (1R,6R)-6-hydroxy-2-succinylcyclohexa-2,4-diene-1-carboxylate hydrolyase (2-succinylbenzoate-forming) (EC 4.2.1.113), encoded by mid:MIP_06795 or mli:MULP_00927.
- Succinylbenzoate + ATP + CoA → Succinylbenzoyl-CoA + PPi + AMP + H+ in the cytosol. O-Succinylbenzoate:CoA ligase (AMP-forming) (EC 6.2.1.26), encoded by mid:MIP_06817.
- H+ + Succinylbenzoyl-CoA ⇌ H2O + 1,4-Dihydroxy-2-naphthoyl-CoA in the cytosol. Naphthoate Synthase (EC 4.1.3.36), encoded by mmal:CKJ54_21355.
- 1,4-Dihydroxy-2-naphthoyl-CoA + H2O → 1-4-Dihydroxy-2-naphthoate + CoA + H+ in the cytosol. 1,4-dihydroxy-2-naphthoyl-CoA hydrolase (EC 3.1.2.28), encoded by mit:OCO_26990 or nod:FOH10_06360.
- 1-4-Dihydroxy-2-naphthoate + Phytyl diphosphate → Demethylphylloquinone + CO2 + PPi + 2 H+ in the cytosol. rxn04673 (EC 2.5.1.-), encoded by mia:OCU_44740.
- Demethylphylloquinone + S-Adenosyl-L-methionine → Vitamin K1 + S-Adenosyl-homocysteine + H+ in the cytosol. rxn04674 (EC 2.1.1.163), encoded by sab:SAB0036 or mma:MM_2332 or lxl:KDY119_02668 or tth:TT_C1503 or mau:Micau_3047 or mara:D0851_00540 or scx:AS200_01630 or nsl:BOX37_08445 or mid:MIP_03775 or clk:CGC53_10455 or mpa:MAP_3074 or mid:MIP_06787 or noz:DMB37_36850 or noa:BKM31_30200 or mba:Mbar_A0008.
- 4-Hydroxybenzoyl-CoA + H2O → 4-Hydroxybenzoate + CoA + H+ in the cytosol. 4-Hydroxybenzoyl-CoA hydrolase (EC 3.1.2.23), encoded by mico:GDR74_09785.

Subsystem: Ubiquinone and other terpenoid-quinone biosynthesis